De Novo Triacylglycerol Biosynthesis TG(a-25:0/i-19:0/a-15:0) (PW165162)

Organism: Bos taurus
Category: Metabolic
Propagated by homology from PW040379

Summary
A triglyceride (TG, triacylglycerol, TAG, or triacylglyceride) is an ester derived from glycerol and three fatty acids. Triglycerides are the main constituents of body fat in humans and other animals, as well as vegetable fat. They are also present in the blood to enable the bidirectional transference of adipose fat and blood glucose from the liver, and are a major component of human skin oils. (Wikipedia) De novo biosynthesis of triglycerides is also known as the phosphatidic acid pathway, and it is mainly associated with the liver and adipose tissue. All membrane-localized enzymes are coloured dark green in the image. First, dihydroxyacetone phosphate (or glycerone phosphate) from glycolysis is used by the cytosolic enzyme glycerol-3-phosphate dehydrogenase [NAD(+)] to synthesize sn-glycerol 3-phosphate. Second, the mitochondrial outer membrane enzyme glycerol-3-phosphate acyltransferase esterifies an acyl-group to the sn-1 position of sn-glycerol 3-phosphate to form 1-acyl-sn-glycerol 3-phosphate (lysophosphatidic acid or LPA). The next three steps are localized to the endoplasmic reticulum membrane. The enzyme 1-acyl-sn-glycerol-3-phosphate acyltransferase converts LPA into phosphatidic acid (1,2-diacyl-sn-glycerol 3-phosphate) by esterifying an acyl-group to the sn-2 position of the glycerol backbone. Next, magnesium-dependent phosphatidate phosphatase catalyzes the conversion of phosphatidic acid into diacylglycerol. Last, the enzyme diacylglycerol O-acyltransferase synthesizes triacylglycerol from diacylglycerol and a fatty acyl-CoA.

Proteins
Glycerol-3-phosphate dehydrogenase [NAD(+)], cytoplasmic (GPD1, Q5EA88)

Metabolites
Anteisopentacosanoyl-CoA; Anteisopentadecanoyl-CoA; Coenzyme A; DG(a-25:0/i-19:0/0:0); Dihydroxyacetone phosphate; Glycerol 3-phosphate; Hydrogen Ion; Isononadecanoyl-CoA; LysoPA(a-25:0/0:0); NAD; NADH; PA(a-25:0/i-19:0); Phosphate; TG(a-25:0/i-19:0/a-15:0); Water

Reactions among these elements
1. Dihydroxyacetone phosphate + NADH => Glycerol 3-phosphate + NAD; enzyme: Glycerol-3-phosphate dehydrogenase [NAD(+)], cytoplasmic (GPD1)
2. Anteisopentacosanoyl-CoA + Glycerol 3-phosphate => Coenzyme A + LysoPA(a-25:0/0:0); enzyme: Glycerol-3-phosphate acyltransferase (GNPAT)
3. LysoPA(a-25:0/0:0) + Isononadecanoyl-CoA => Coenzyme A + PA(a-25:0/i-19:0); enzyme: 1-Acyl-sn-glycerol-3-phosphate acyltransferase (AGPAT1)
4. PA(a-25:0/i-19:0) + Water => DG(a-25:0/i-19:0/0:0) + Phosphate; enzyme: Phosphatidate phosphatase
5. DG(a-25:0/i-19:0/0:0) + Anteisopentadecanoyl-CoA => TG(a-25:0/i-19:0/a-15:0) + Coenzyme A; enzyme: Diacylglycerol O-acyltransferase